Organism: Mus musculus
Category: Metabolic

Description:
A triglyceride (TG, triacylglycerol, TAG, or triacylglyceride) is an ester derived from glycerol and three fatty acids. Triglycerides are the main constituents of body fat in humans and other animals, as well as vegetable fat. They are also present in the blood to enable the bidirectional transference of adipose fat and blood glucose from the liver, and are a major component of human skin oils (Wikipedia). De novo biosynthesis of triglycerides is also known as the phosphatidic acid pathway, and it is mainly associated with the liver and adipose tissue. All membrane-localized enzymes are coloured dark green in the image. First, dihydroxyacetone phosphate (or glycerone phosphate) from glycolysis is used by the cytosolic enzyme glycerol-3-phosphate dehydrogenase [NAD(+)] to synthesize sn-glycerol 3-phosphate. Second, the mitochondrial outer membrane enzyme glycerol-3-phosphate acyltransferase esterifies an acyl-group to the sn-1 position of sn-glycerol 3-phosphate to form 1-acyl-sn-glycerol 3-phosphate (lysophosphatidic acid or LPA). The next three steps are localized to the endoplasmic reticulum membrane. The enzyme 1-acyl-sn-glycerol-3-phosphate acyltransferase converts LPA into phosphatidic acid (1,2-diacyl-sn-glycerol 3-phosphate) by esterifying an acyl-group to the sn-2 position of the glycerol backbone. Next, magnesium-dependent phosphatidate phosphatase catalyzes the conversion of phosphatidic acid into diacylglycerol. Last, the enzyme diacylglycerol O-acyltransferase synthesizes triacylglycerol from diacylglycerol and a fatty acyl-CoA.

Reactions:
1. NADH + Dihydroxyacetone phosphate + Hydrogen Ion => NAD + Glycerol 3-phosphate; catalysed by Glycerol-3-phosphate dehydrogenase [NAD(+)], cytoplasmic (Gpd1)
2. Tetradecanoyl-CoA + Glycerol 3-phosphate => Coenzyme A + LPA(14:0/0:0); catalysed by Glycerol-3-phosphate acyltransferase 1, mitochondrial (Gpam)
3. Transport: LPA(14:0/0:0) [Mitochondrial Outer Membrane] => LPA(14:0/0:0) [Endoplasmic Reticulum Membrane]
4. LPA(14:0/0:0) + gamma-Linolenoyl-CoA => Coenzyme A + PA(14:0/18:3(6Z,9Z,12Z)); catalysed by 1-acyl-sn-glycerol-3-phosphate acyltransferase beta (Agpat2)
5. Water + PA(14:0/18:3(6Z,9Z,12Z)) => DG(14:0/18:3(6Z,9Z,12Z)/0:0) + Phosphate; catalysed by Phosphatidate phosphatase LPIN1 (Lpin1)
6. DG(14:0/18:3(6Z,9Z,12Z)/0:0) + gamma-Linolenoyl-CoA => Coenzyme A + TG(14:0/18:3(6Z,9Z,12Z)/18:3(6Z,9Z,12Z)); catalysed by Diacylglycerol O-acyltransferase 1 (Dgat1)

Linked pathways:
Glycolysis via Dihydroxyacetone phosphate

Proteins:
Diacylglycerol O-acyltransferase 1 (Dgat1, Q9Z2A7); Glycerol-3-phosphate acyltransferase 1, mitochondrial (Gpam, Q61586); Phosphatidate phosphatase LPIN1 (Lpin1, Q91ZP3); 1-acyl-sn-glycerol-3-phosphate acyltransferase beta (Agpat2, Q8K3K7); Glycerol-3-phosphate dehydrogenase [NAD(+)], cytoplasmic (Gpd1, P13707)

Metabolites:
Coenzyme A; DG(14:0/18:3(6Z,9Z,12Z)/0:0); Dihydroxyacetone phosphate; Glycerol 3-phosphate; Hydrogen Ion; LPA(14:0/0:0); NAD; NADH; PA(14:0/18:3(6Z,9Z,12Z)); Phosphate; TG(14:0/18:3(6Z,9Z,12Z)/18:3(6Z,9Z,12Z)); Tetradecanoyl-CoA; Water; gamma-Linolenoyl-CoA

Pathway: De Novo Triacylglycerol Biosynthesis TG(14:0/18:3(6Z,9Z,12Z)/18:3(6Z,9Z,12Z)) (SMP0064126, PW065136)